Geraniol degradation in an organism or community that the file does not name
Subsystem of Brucella_SEED_model (jotech/gapseq), a genome-scale metabolic model of an organism or community that the file does not name. It holds 4 reactions and 5 genes.
The model file names no subsystems; reactions are grouped by the subsystem or pathway that their identifiers have in BiGG, VMH, KEGG or MetaCyc, so a group may be only a fragment of its pathway.

- H2O + NAD + Geranial <-> NADH + 2 H+ + Geranic acid in the cytosol_0. rxn07875 (EC 1.2.1.-, 1.2.1.86), encoded by fig|6666666.289771.peg.4602.
- H2O + NAD + (R)-(+)-Citronellal <-> NADH + 2 H+ + Citronellate in the cytosol_0. rxn07876 (EC 1.2.1.-), encoded by fig|6666666.289771.peg.4602.
- H2O + NAD + (S)-(-)-Citronellal <-> NADH + 2 H+ + Citronellate in the cytosol_0. rxn07885 (EC 1.2.1.-), encoded by fig|6666666.289771.peg.4602.
- NAD + 3-Hydroxy-5-methylhex-4-enoyl-CoA <-> NADH + H+ + 5-Methyl-3-oxo-4-hexenoyl-CoA in the cytosol_0. 3-hydroxy-5-methylhex-4-enoyl-CoA:NAD+ oxidoreductase (EC 1.1.1.35), encoded by fig|6666666.289771.peg.4233 or fig|6666666.289771.peg.3801 or fig|6666666.289771.peg.4644 or fig|6666666.289771.peg.991.

Genes: fig|6666666.289771.peg.4602, fig|6666666.289771.peg.4233, fig|6666666.289771.peg.3801, fig|6666666.289771.peg.4644, fig|6666666.289771.peg.991